AGORA2 Staphylococcus aureus M1044: Pyrimidine synthesis
Organism: Staphylococcus aureus M1044
23 reactions and 14 genes.

1. Carbamoyl-Phosphate Synthase (Glutamine-Hydrolysing) (CBPS), EC 6.3.5.5
   2 ATP + L-glutamine + H2O + Bicarbonate -> 2 ADP + Carbamoyl phosphate + L-glutamate + 2 H+ + phosphate  (cytosol)
   Genes: 1169260.3.1111_4.peg or 1169260.3.1112_1.peg

2. aspartate carbamoyltransferase (ASPCT), EC 2.1.3.2
   L-aspartate + Carbamoyl phosphate -> N-Carbamoyl-L-aspartate + H+ + phosphate  (cytosol)
   Genes: 1169260.3.1109_5.peg

3. Dihydroorotase (DHORTS), EC 3.5.2.3
   (S)-dihydroorotate + H2O <-> N-Carbamoyl-L-aspartate + H+  (cytosol)
   Genes: 1169260.3.1110_6.peg

4. CTP Synthase (Glutamine) (CTPS2), EC 6.3.4.2
   ATP + L-glutamine + H2O + UTP -> ADP + CTP + L-glutamate + 2 H+ + phosphate  (cytosol)
   Genes: 1169260.3.2010_19.peg

5. dihydoorotic acid dehydrogenase (quinone8) (DHORD2), EC 1.3.5.2
   (S)-dihydroorotate + Ubiquinone-8 -> Orotate + Ubiquinol-8  (cytosol)
   Genes: 1169260.3.2464_12.peg

6. Orotidine-5-phosphate pyrophosphate phosphoribosyltransferase (OROTPT), EC 2.4.2.10
   Orotate + 5-Phospho-alpha-D-ribose 1-diphosphate -> Orotidine 5-phosphate + Diphosphate  (cytosol)
   Genes: 1169260.3.1114_13.peg

7. Orotidine-5-Phosphate Decarboxylase (OMPDC), EC 4.1.1.23
   H+ + Orotidine 5-phosphate -> CO2 + UMP  (cytosol)
   Genes: 1169260.3.1113_14.peg

8. dihydroorotic acid (menaquinone-8) (DHORD5), EC 1.3.5.2
   (S)-dihydroorotate + Menaquinone 8 -> Menaquinol 8 + Orotate  (cytosol)
   Genes: 1169260.3.2464_12.peg

9. Uridine Kinase (ATP:Uridine) (URIK1), EC 2.7.1.213, 2.7.1.48
   ATP + Uridine -> ADP + H+ + UMP  (cytosol)
   Genes: WUU_RS15585

10. cytidine kinase (dCTP:Cytidine) (URIK10), EC 2.7.1.48
   Cytidine + dCTP -> CMP + dCDP + H+  (cytosol)
   Genes: WUU_RS15585

11. cytidine kinase (dUTP:Cytidine) (URIK11), EC 2.7.1.48
   Cytidine + dUTP -> CMP + dUDP + H+  (cytosol)
   Genes: WUU_RS15585

12. cytidine kinase (dATP:Cytidine) (URIK12), EC 2.7.1.48
   Cytidine + dATP -> CMP + dADP + H+  (cytosol)
   Genes: WUU_RS15585

13. cytidine kinase (dGTP:Cytidine) (URIK13), EC 2.7.1.48
   Cytidine + dGTP -> CMP + dGDP + H+  (cytosol)
   Genes: WUU_RS15585

14. cytidine kinase (dTTP:Cytidine) (URIK14), EC 2.7.1.48
   Cytidine + dTTP -> CMP + dTDP + H+  (cytosol)
   Genes: WUU_RS15585

15. uridine kinase (GTP:Uridine) (URIK2), EC 2.7.1.48
   GTP + Uridine -> GDP + H+ + UMP  (cytosol)
   Genes: WUU_RS15585

16. uridine kinase (ITP:Uridine) (URIK3), EC 2.7.1.48
   ITP(3-) + Uridine -> H+ + IDP(3-) + UMP  (cytosol)
   Genes: WUU_RS15585

17. uridine kinase (UTP:Uridine) (URIK4), EC 2.7.1.48
   Uridine + UTP -> H+ + UDP + UMP  (cytosol)
   Genes: WUU_RS15585

18. uridine kinase (dCTP:Uridine) (URIK5), EC 2.7.1.48
   dCTP + Uridine -> dCDP + H+ + UMP  (cytosol)
   Genes: WUU_RS15585

19. uridine kinase (dUTP:Uridine) (URIK6), EC 2.7.1.48
   dUTP + Uridine -> dUDP + H+ + UMP  (cytosol)
   Genes: WUU_RS15585

20. uridine kinase (dATP:Uridine) (URIK7), EC 2.7.1.48
   dATP + Uridine -> dADP + H+ + UMP  (cytosol)
   Genes: WUU_RS15585

21. uridine kinase (dGTP:Uridine) (URIK8), EC 2.7.1.48
   dGTP + Uridine -> dGDP + H+ + UMP  (cytosol)
   Genes: WUU_RS15585

22. uridine kinase (dTTP:Uridine) (URIK9), EC 2.7.1.48
   dTTP + Uridine -> dTDP + H+ + UMP  (cytosol)
   Genes: WUU_RS15585

23. yUMP synthetase (YUMPS), EC 4.2.1.70
   alpha-D-Ribose 5-phosphate + uracil <-> H2O + Pseudouridine 5-phosphate  (cytosol)
   Genes: (WUU_RS13640 and WUU_RS05775) or (unknown gene and WUU_RS16270 and unknown gene and WUU_RS15020 and unknown gene and WUU_RS13270)

Genes: 1169260.3.1109_5.peg, 1169260.3.1111_4.peg, 1169260.3.1112_1.peg, 1169260.3.2010_19.peg, 1169260.3.2464_12.peg, 1169260.3.1110_6.peg, 1169260.3.1113_14.peg, 1169260.3.1114_13.peg, WUU_RS15585, WUU_RS13640, WUU_RS05775, WUU_RS16270, WUU_RS15020, WUU_RS13270